mannitol degradation II in Blautia producta
Subsystem of YL58 (AGStecher/OMM12-Resource), a genome-scale metabolic model of Blautia producta. It holds 3 reactions and 2 genes.

1. mannitol:NAD+ 1-oxidoreductase (rxn04933_c0), EC 1.1.1.255
   NAD + D-Mannitol <-> H+ + NADH + D-Mannose  (cytosol)
   Genes: QQQ93916_1 or QQQ94346_1

2. mannitol:NAD+ 1-oxidoreductase (rxn15658_c0), EC 1.1.1.255
   NAD + D-Mannitol <-> H+ + NADH + ALPHA-D-MANNOSE  (cytosol)
   Genes: QQQ93916_1 or QQQ94346_1

3. mannitol:NAD+ 1-oxidoreductase (rxn15659_c0), EC 1.1.1.255
   NAD + D-Mannitol <-> H+ + NADH + beta-D-Mannose  (cytosol)
   Genes: QQQ93916_1 or QQQ94346_1